One subsystem of SRR9220558.asm1 (Gibbons-Lab/2021_microbiome_course_data), a genome-scale metabolic model of an organism or community that the file does not name: 22 reactions and 28 genes.
The model file names no subsystems; reactions are grouped by the subsystem or pathway that their identifiers have in BiGG, VMH, KEGG or MetaCyc, so a group may be only a fragment of its pathway.

1. Alkaline phosphatase (Dihydroneopterin)
   2-Amino-4-hydroxy-6-(erythro-1,2,3-trihydroxypropyl)dihydropteridine triphosphate + 3 H2O => Dihydroneopterin + 2 H+ + 3 Phosphate  (cytosol)
   Genes: k141_231_130

2. GTP cyclohydrolase II
   GTP + 3 H2O => 2 5 Diamino 6 hydroxy 4 5 phosphoribosylamino pyrimidine + Formate + 2 H+ + Diphosphate  (cytosol)
   Genes: k141_150_37

3. ATP:GTP 3'-diphosphotransferase, EC 2.7.6.5
   ATP + GTP => AMP + Guanosine 3'-diphosphate 5'-triphosphate + H+  (cytosol)
   Genes: k141_121_7

4. Hydroxymethylpyrimidine kinase (ATP)
   4-Amino-5-hydroxymethyl-2-methylpyrimidine + ATP => 4-Amino-2-methyl-5-phosphomethylpyrimidine + ADP + H+  (cytosol)
   Genes: k141_95_150

5. 6-hydroxymethyl-dihydropterin pyrophosphokinase
   6-hydroxymethyl dihydropterin + ATP => 6-hydroxymethyl-dihydropterin pyrophosphate + AMP + H+  (cytosol)
   Genes: k141_240_59

6. Lipoate-ATP adenylate transferase
   ATP + H+ + Lipoate => Lipoyl-AMP + Diphosphate  (cytosol)
   Genes: k141_240_217

7. Nicotinamide ribonucleotide phosphohydrolase
   H2O + NMN => Phosphate + N Ribosylnicotinamide  (cytosol)
   Genes: k141_212_111

8. Purine-nucleoside phosphorylase
   Phosphate + N Ribosylnicotinamide <=> Nicotinamide + Alpha-D-Ribose 1-phosphate + H+  (cytosol)
   Genes: k141_240_219

9. Nucleotide phosphatase
   Nicotinate D-ribonucleoside + Phosphate <=> Nicotinate + Alpha-D-Ribose 1-phosphate + H+  (cytosol)
   Genes: k141_240_219

10. Pantothenate synthase
   Beta-Alanine + ATP + (R)-Pantoate => AMP + (R)-Pantothenate + Diphosphate + H+  (cytosol)
   Genes: k141_240_67

11. Phosphopantothenate-cysteine ligase
   D-4'-Phosphopantothenate + CTP + L-Cysteine => N-((R)-4-Phosphopantothenoyl)-L-cysteine + CMP + Diphosphate + H+  (cytosol)
   Genes: k141_121_18

12. Pyridoxal kinase
   ATP + Pyridoxal => ADP + Pyridoxal 5'-phosphate + H+  (cytosol)
   Genes: k141_95_150

13. Riboflavin synthase
   4-(1-D-Ribitylamino)-5-aminouracil + 3,4-dihydroxy-2-butanone 4-phosphate => 6,7-Dimethyl-8-(1-D-ribityl)lumazine + 2 H2O + Phosphate  (cytosol)
   Genes: k141_231_98

14. Staphyloferrin A Mediated Iron Acquisition
   Fe2+ + Staphyloferrin A <=> Iron bound extracellular staphyloferrin A  (extracellular space)
   Genes: k141_258_7 and k141_258_8 and k141_258_9

15. Staphyloferrin B Mediated Iron Acquisition
   Fe2+ + Staphyloferrin B <=> Iron bound extracellular staphyloferrin B  (extracellular space)
   Genes: k141_258_7 and k141_258_8 and k141_258_9

16. Superoxide dismutase
   2 Superoxide anion + 2 H+ => Hydrogen peroxide + O2  (cytosol)
   Genes: k141_212_37

17. Hydrogen peroxide reductase (thioredoxin), EC 1.11.1.15, 1.11.1.16
   Hydrogen peroxide + Reduced thioredoxin => 2 H2O + Oxidized thioredoxin  (cytosol)
   Genes: k141_223_65 or k141_258_25 or k141_269_100 or (k141_189_28 and k141_223_65) or (k141_189_28 and k141_231_14) or (k141_189_28 and k141_51_6) or (k141_223_65 and k141_258_25) or (k141_223_65 and k141_258_25 and k141_258_26) or (k141_258_25 and k141_258_26 and k141_51_6)

18. Thiazole phosphate synthesis
   ATP + L-Cysteine + 1-deoxy-D-xylulose 5-phosphate + L-Tyrosine => 4-Hydroxy-benzyl alcohol + 4-Methyl-5-(2-phosphoethyl)-thiazole + L-Alanine + AMP + CO2 + H2O + Diphosphate + H+  (cytosol)
   Genes: k141_3_82

19. Uroporphyrinogen methyltransferase
   2 S-Adenosyl-L-methionine + Uroporphyrinogen III => 2 S-Adenosyl-L-homocysteine + Dihydrosirohydrochlorin + H+  (cytosol)
   Genes: k141_29_183

20. Glycine-cleavage complex
   GcvH N6-(lipoyl)lysine + Glycine + H+ => CO2 + S-Aminomethyldihydrolipoylprotein (gcvH)  (cytosol)
   Genes: k141_145_82 and k141_145_83

21. Glycine cleavage complex
   S-Aminomethyldihydrolipoylprotein (gcvH) + 5,6,7,8-Tetrahydrofolate => Dihydrolipolprotein (gcvH) + 5,10-Methylenetetrahydrofolate + Ammonium  (cytosol)
   Genes: k141_145_81 and k141_145_82

22. Glycine-cleavage complex
   Dihydrolipolprotein (gcvH) + Nicotinamide adenine dinucleotide <=> GcvH N6-(lipoyl)lysine + H+ + Nicotinamide adenine dinucleotide - reduced  (cytosol)
   Genes: k141_145_82 and k141_240_85

Subsystem: Cofactor and Prosthetic Group Metabolism